Pathway: Exopolysaccharide biosynthesis - Microbulbifer sp. YPW1
KEGG pathway micy00543
Organism: Microbulbifer sp. YPW1 (Prokaryotes > Bacteria > other Gammaproteobacteria > Microbulbifer)
Genes are placed on KEGG's reference pathway by orthology. The organism may not use every step.
Only part of this genome's gene assignments is listed here.
Class: Metabolism > Glycan biosynthesis and metabolism

[Genes]
cysE (HUW35_01420): serine O-acetyltransferase [K00640; EC 2.3.1.30]
cysE (HUW35_04955): serine O-acetyltransferase [K00640; EC 2.3.1.30]
